Exchange and demand reactions in an organism or community that the file does not name
Subsystem of Core_model_1_0_0_alpha (Subasree514/Flux_Simulations), a genome-scale metabolic model of an organism or community that the file does not name. It holds 27 reactions.

Boundary reactions, extracellular, both ways: CARBON-DIOXIDE; CAII; H2O; KI; MGII; Nitrate; OXYGEN-MOLECULE; Pi; Sulfate.

Boundary reactions, extracellular, leaves the system: beta-D-Glucose; H+; NH3; Sucrose.

Boundary reactions, extracellular, enters the system: Photon.

Boundary reactions, cytoplasm, enters the system: H+.

Boundary reactions, cell, leaves the system: Nitric oxide; Hydrogen Sulfide; Super oxide anion; Carbonate anion radical; Hydrosulfide ion; Peroxynitrite; Sulfite; Hydroxyl radical; Hydrogen peroxide; Nitrogen Dioxide Radical; Peroxide radical; Peroxide.